Pathway: Biosynthesis of amino acids - Lactobacillus sp. wkB8
KEGG pathway law01230
Organism: Lactobacillus sp. wkB8 (Prokaryotes > Bacteria > Bacilli > Lactobacillus)
Derived from the reference map by orthology, which does not show that the pathway is active here.
Only part of this genome's gene assignments is listed here.
Class: Pathway map

This map presents a modular architecture of the biosynthesis pathways of twenty amino acids, which may be viewed as consisting of the core part and its extensions. The core part is the KEGG module for conversion of three-carbon compounds from glyceraldehyde-3P to pyruvate, together with the pathways around serine and glycine. This KEGG module is the most conserved one in the KEGG MODULE database and is found in almost all the completely sequenced genomes. The extensions are the pathways containing the reaction modules RM001, RM033, RM032, and RM002 for biosynthesis of branched-chain amino acids (left) and basic amino acids (bottom), and the pathways for biosynthesis of histidine and aromatic amino acids (top right). It is interesting to note that the so-called essential amino acids that cannot be synthesized in human and other organisms generally appear in these extensions. Furthermore, the bottom extension of basic amino acids appears to be most divergent containing multiple pathways for lysine biosynthesis and multiple gene sets for arginine biosynthesis.

Lysine biosynthesis, acetyl-DAP pathway, aspartate => lysine (module M00525, complete in this genome):
1. L-Aspartate => 4-Phospho-L-aspartate. ATP + L-Aspartate <=> ADP + 4-Phospho-L-aspartate (R00480, EC 2.7.2.4). Catalysed by aspartate kinase: LACWKB8_1766.
2. 4-Phospho-L-aspartate => L-Aspartate 4-semialdehyde. L-Aspartate 4-semialdehyde + Orthophosphate + NADP+ <=> 4-Phospho-L-aspartate + NADPH + H+ (R02291, EC 1.2.1.11). Catalysed by aspartate-semialdehyde dehydrogenase: LACWKB8_1759.
3. L-Aspartate 4-semialdehyde => (2S,4S)-4-Hydroxy-2,3,4,5-tetrahydrodipicolinate. L-Aspartate 4-semialdehyde + Pyruvate <=> (2S,4S)-4-Hydroxy-2,3,4,5-tetrahydrodipicolinate + H2O (R10147, EC 4.3.3.7). Catalysed by 4-hydroxy-tetrahydrodipicolinate synthase: LACWKB8_0059, LACWKB8_1762.
4. (2S,4S)-4-Hydroxy-2,3,4,5-tetrahydrodipicolinate => 2,3,4,5-Tetrahydrodipicolinate. 2,3,4,5-Tetrahydrodipicolinate + NAD+ + H2O <=> (2S,4S)-4-Hydroxy-2,3,4,5-tetrahydrodipicolinate + NADH + H+ (R04198, EC 1.17.1.8). Catalysed by 4-hydroxy-tetrahydrodipicolinate reductase: LACWKB8_1761. Alternatively: 2,3,4,5-Tetrahydrodipicolinate + NADP+ + H2O <=> (2S,4S)-4-Hydroxy-2,3,4,5-tetrahydrodipicolinate + NADPH + H+ (R04199, EC 1.17.1.8). Catalysed by 4-hydroxy-tetrahydrodipicolinate reductase: LACWKB8_1761.
5. 2,3,4,5-Tetrahydrodipicolinate => N-Acetyl-L-2-amino-6-oxopimelate. 2,3,4,5-Tetrahydrodipicolinate + Acetyl-CoA + H2O <=> N-Acetyl-L-2-amino-6-oxopimelate + CoA (R04364, EC 2.3.1.89). Catalysed by tetrahydrodipicolinate N-acetyltransferase: LACWKB8_1764.
6. N-Acetyl-L-2-amino-6-oxopimelate => N6-Acetyl-LL-2,6-diaminoheptanedioate. N6-Acetyl-LL-2,6-diaminoheptanedioate + 2-Oxoglutarate <=> N-Acetyl-L-2-amino-6-oxopimelate + L-Glutamate (R04467, EC 2.6.1.-). Catalysed by aminotransferase: LACWKB8_1760.
7. N6-Acetyl-LL-2,6-diaminoheptanedioate => LL-2,6-Diaminoheptanedioate. N6-Acetyl-LL-2,6-diaminoheptanedioate + H2O <=> Acetate + LL-2,6-Diaminoheptanedioate (R02733, EC 3.5.1.47). Catalysed by N-acetyldiaminopimelate deacetylase: LACWKB8_1763.
8. LL-2,6-Diaminoheptanedioate <=> meso-2,6-Diaminoheptanedioate (R02735, EC 5.1.1.7). Catalysed by diaminopimelate epimerase: LACWKB8_1767.
9. meso-2,6-Diaminoheptanedioate => L-Lysine. meso-2,6-Diaminoheptanedioate <=> L-Lysine + CO2 (R00451, EC 4.1.1.20). Catalysed by diaminopimelate decarboxylase: LACWKB8_1765.

Glycolysis, core module involving three-carbon compounds (module M00002, complete in this genome):
1. Glycerone phosphate <=> D-Glyceraldehyde 3-phosphate. D-Glyceraldehyde 3-phosphate <=> Glycerone phosphate (R01015, EC 5.3.1.1). Catalysed by triosephosphate isomerase (TIM): LACWKB8_0692, LACWKB8_1629.
2. D-Glyceraldehyde 3-phosphate <=> 3-Phospho-D-glyceroyl phosphate. D-Glyceraldehyde 3-phosphate + Orthophosphate + NAD+ <=> 3-Phospho-D-glyceroyl phosphate + NADH + H+ (R01061, EC 1.2.1.12). Catalysed by glyceraldehyde 3-phosphate dehydrogenase (phosphorylating): LACWKB8_0690, LACWKB8_1745.
3. 3-Phospho-D-glyceroyl phosphate <=> 3-Phospho-D-glycerate. ATP + 3-Phospho-D-glycerate <=> ADP + 3-Phospho-D-glyceroyl phosphate (R01512, EC 2.7.2.3). Catalysed by phosphoglycerate kinase: LACWKB8_0691.
4. 3-Phospho-D-glycerate <=> 2-Phospho-D-glycerate. 2-Phospho-D-glycerate <=> 3-Phospho-D-glycerate (R01518, EC 5.4.2.11). Catalysed by 2,3-bisphosphoglycerate-dependent phosphoglycerate mutase: LACWKB8_1344, LACWKB8_1594.
5. 2-Phospho-D-glycerate <=> Phosphoenolpyruvate. 2-Phospho-D-glycerate <=> Phosphoenolpyruvate + H2O (R00658, EC 4.2.1.11). Catalysed by enolase 1/2/3: LACWKB8_1059.
6. Phosphoenolpyruvate => Pyruvate. ATP + Pyruvate <=> ADP + Phosphoenolpyruvate (R00200, EC 2.7.1.40). Catalysed by pyruvate kinase: LACWKB8_0893.

Pentose phosphate pathway, non-oxidative phase, fructose-6P => ribose-5P (module M00007, complete in this genome):
1. D-Fructose 6-phosphate + D-Glyceraldehyde 3-phosphate <=> D-Erythrose 4-phosphate + D-Xylulose 5-phosphate (R01067, EC 2.2.1.1). Catalysed by transketolase: LACWKB8_1460, LACWKB8_1724, LACWKB8_1725, LACWKB8_1788.
2. D-Erythrose 4-phosphate + D-Fructose 6-phosphate <=> Sedoheptulose 7-phosphate + D-Glyceraldehyde 3-phosphate. Sedoheptulose 7-phosphate + D-Glyceraldehyde 3-phosphate <=> D-Erythrose 4-phosphate + D-Fructose 6-phosphate (R08575, EC 2.2.1.2). Catalysed by transaldolase: LACWKB8_1709.
3. Sedoheptulose 7-phosphate + D-Glyceraldehyde 3-phosphate <=> D-Ribose 5-phosphate + D-Xylulose 5-phosphate (R01641, EC 2.2.1.1). Catalysed by transketolase: LACWKB8_1460, LACWKB8_1724, LACWKB8_1725, LACWKB8_1788.
4. D-Xylulose 5-phosphate <=> D-Ribulose 5-phosphate. D-Ribulose 5-phosphate <=> D-Xylulose 5-phosphate (R01529, EC 5.1.3.1). Catalysed by ribulose-phosphate 3-epimerase: LACWKB8_0786, LACWKB8_1141.
5. D-Ribulose 5-phosphate <=> D-Ribose 5-phosphate. D-Ribose 5-phosphate <=> D-Ribulose 5-phosphate (R01056, EC 5.3.1.6). Catalysed by ribose 5-phosphate isomerase A: LACWKB8_0535.

Formaldehyde assimilation, ribulose monophosphate pathway (module M00345, partly present):
1. D-Ribulose 5-phosphate + Formaldehyde <=> D-arabino-Hex-3-ulose 6-phosphate. Reaction R05338.
2. D-arabino-Hex-3-ulose 6-phosphate <=> D-Fructose 6-phosphate (R05339, EC 5.3.1.27). Catalysed by 6-phospho-3-hexuloisomerase: LACWKB8_0787.
3. D-Fructose 6-phosphate <=> D-Fructose 1,6-bisphosphate. ATP + D-Fructose 6-phosphate <=> ADP + D-Fructose 1,6-bisphosphate (R00756, EC 2.7.1.11). Catalysed by 6-phosphofructokinase 1: LACWKB8_0892.
4. D-Fructose 1,6-bisphosphate <=> D-Glyceraldehyde 3-phosphate. D-Fructose 1,6-bisphosphate <=> Glycerone phosphate + D-Glyceraldehyde 3-phosphate (R01068, EC 4.1.2.13). Catalysed by fructose-bisphosphate aldolase, class II: LACWKB8_1241, LACWKB8_1630.

Further reactions:
- 3-Methyl-2-oxobutanoic acid <=> L-Valine. L-Valine + 2-Oxoglutarate <=> 3-Methyl-2-oxobutanoic acid + L-Glutamate (R01214, EC 2.6.1.42). Catalysed by branched-chain amino acid aminotransferase: LACWKB8_1790.
- (S)-3-Methyl-2-oxopentanoic acid <=> L-Isoleucine. L-Isoleucine + 2-Oxoglutarate <=> (S)-3-Methyl-2-oxopentanoic acid + L-Glutamate (R02199, EC 2.6.1.42). Catalysed by branched-chain amino acid aminotransferase: LACWKB8_1790.
- N-Succinyl-LL-2,6-diaminoheptanedioate => LL-2,6-Diaminoheptanedioate. N-Succinyl-LL-2,6-diaminoheptanedioate + H2O <=> Succinate + LL-2,6-Diaminoheptanedioate (R02734, EC 3.5.1.18). Catalysed by succinyl-diaminopimelate desuccinylase: LACWKB8_1564.
- L-Cystathionine => L-Homocysteine. L-Cystathionine + H2O <=> L-Homocysteine + Ammonia + Pyruvate (R01286, EC 4.4.1.13). Catalysed by cysteine-S-conjugate beta-lyase: LACWKB8_1783.
- 3-Dehydroquinate => 3-Dehydroshikimate. 3-Dehydroquinate <=> 3-Dehydroshikimate + H2O (R03084, EC 4.2.1.10). Catalysed by 3-dehydroquinate dehydratase I: LACWKB8_0118.
- L-Methionine => S-Adenosyl-L-methionine. Orthophosphate + Diphosphate + S-Adenosyl-L-methionine <=> ATP + L-Methionine + H2O (R00177, EC 2.5.1.6). Catalysed by S-adenosylmethionine synthetase: LACWKB8_1254.
- S-Adenosyl-L-homocysteine => S-Ribosyl-L-homocysteine. S-Adenosyl-L-homocysteine + H2O <=> S-Ribosyl-L-homocysteine + Adenine (R00194, EC 3.2.2.9). Catalysed by adenosylhomocysteine nucleosidase: LACWKB8_0850.
- (S)-1-Pyrroline-5-carboxylate => L-Proline. L-Proline + NADP+ <=> (S)-1-Pyrroline-5-carboxylate + NADPH + H+ (R01251, EC 1.5.1.2). Catalysed by pyrroline-5-carboxylate reductase: LACWKB8_0093.
- 3-Phospho-D-glycerate <=> 3-Phosphonooxypyruvate. 3-Phospho-D-glycerate + NAD+ <=> 3-Phosphonooxypyruvate + NADH + H+ (R01513, EC 1.1.1.95). Catalysed by D-3-phosphoglycerate dehydrogenase / 2-oxoglutarate reductase: LACWKB8_0314.
- D-Ribose 5-phosphate => 5-Phospho-alpha-D-ribose 1-diphosphate. ATP + D-Ribose 5-phosphate <=> AMP + 5-Phospho-alpha-D-ribose 1-diphosphate (R01049, EC 2.7.6.1). Catalysed by ribose-phosphate pyrophosphokinase: LACWKB8_0185, LACWKB8_1491.
- L-Aspartate => L-Asparagine. ATP + L-Aspartate + Ammonia <=> AMP + Diphosphate + L-Asparagine (R00483, EC 6.3.1.1). Catalysed by aspartate--ammonia ligase: LACWKB8_0169.
- L-Aspartate => L-Asparagine. ATP + L-Aspartate + L-Glutamine + H2O <=> AMP + Diphosphate + L-Asparagine + L-Glutamate (R00578, EC 6.3.5.4). Catalysed by asparagine synthase (glutamine-hydrolysing): LACWKB8_1619.
- L-Glutamate => L-Glutamine. ATP + L-Glutamate + Ammonia <=> ADP + Orthophosphate + L-Glutamine (R00253, EC 6.3.1.2). Catalysed by glutamine synthetase: LACWKB8_1181.
- (S)-1-Pyrroline-5-carboxylate => L-Proline. L-Proline + NAD+ <=> (S)-1-Pyrroline-5-carboxylate + NADH + H+ (R01248, EC 1.5.1.2). Catalysed by pyrroline-5-carboxylate reductase: LACWKB8_0093.
- L-Leucine <=> 4-Methyl-2-oxopentanoate. L-Leucine + 2-Oxoglutarate <=> 4-Methyl-2-oxopentanoate + L-Glutamate (R01090, EC 2.6.1.42). Catalysed by branched-chain amino acid aminotransferase: LACWKB8_1790.

Modules complete in this genome:
- Glycolysis, core module involving three-carbon compounds (M00002)
- PRPP biosynthesis, ribose-5P => PRPP (M00005)
- Lysine biosynthesis, acetyl-DAP pathway, aspartate => lysine (M00525)
- Pentose phosphate pathway, non-oxidative phase, fructose-6P => ribose-5P (M00007)
